One subsystem of Stanieria-Cyanosphaera (paromita98/RECONSTRUCTION-OF-GENOME-SCALE-METABOLIC-MODEL), a genome-scale metabolic model of Stanieria cyanosphaera: 4 reactions and 8 genes.

1. ATP phosphohydrolase (protein-secreting), EC 7.1.2.2, 3.6.3.14
   H2O + ATP → Phosphate + H+ + ADP  (cytosol)
   Genes: NC_019748_1_3659313_3657898 or NC_019748_1_125897_126688 or NC_019748_1_1510706_1512169 or NC_019748_1_2039698_2038235 or NC_019748_1_2437356_2436187 or NC_019748_1_357924_359420 or NC_019748_1_871704_873170
   KEGG R00086; MetaNetX MNXR96131

2. UDP-N-acetyl-D-glucosamine 2-epimerase, EC 5.1.3.14
   H2O + UDP-N-acetylglucosamine → UDP + N-Acetyl-D-mannosamine  (cytosol)
   Genes: NC_019748_1_3151327_3152409
   KEGG R00414; MetaNetX MNXR105025

3. UDP-N-acetyl-D-glucosamine 2-epimerase, EC 5.1.3.14
   UDP-N-acetylglucosamine ⇌ UDP-N-acetyl-D-mannosamine  (cytosol)
   Genes: NC_019748_1_3151327_3152409
   MetaNetX MNXR105024

4. N-acetyl-D-mannosamine N-acetylmannosaminohydrolase, EC 5.1.3.14
   H2O + UDP-N-acetyl-D-mannosamine → UDP + N-Acetyl-D-mannosamine  (cytosol)
   Genes: NC_019748_1_3151327_3152409
   MetaNetX MNXR107680

Subsystem: poly(3-O-beta-D-glucopyranosyl-N-acetylgalactosamine 1-phosphate) wall teichoic acid biosynthesis